flavin biosynthesis II (archaea) in an organism or community that the file does not name
Subsystem of Esicyc (sthiele/pyasp), a genome-scale metabolic model of an organism or community that the file does not name. It holds 3 reactions.
The model file names no subsystems; reactions are grouped by the subsystem or pathway that their identifiers have in BiGG, VMH, KEGG or MetaCyc, so a group may be only a fragment of its pathway.

reaction | equation | compartment | EC | gene rule | PMID
FADSYN-RXN: ATP:FMN adenylyltransferase | FMN: C17H18N4O9P + ATP: C10H13N5O13P3 <-> FAD: C27H30N9O15P2 + diphosphate: HO7P2 | CCO-CYTOSOL | - | - | -
DIOHBUTANONEPSYN-RXN: 3,4-Dihydroxy-2-butanone 4-phosphate synthase | D-ribulose-5-phosphate: C5H9O8P <-> H+: H + formate: CHO2 + 1-deoxy-L-glycero-tetrulose 4-phosphate: C4H7O6P | CCO-CYTOSOL | - | - | -
RIBOFLAVIN-SYN-RXN: 6,7-Dimethyl-8-(1-D-ribityl)lumazine:6,7-dimethyl-8-(1-D-ribityl) | H+: H + 2 6,7-dimethyl-8-(1-D-ribityl)lumazine: C13H17N4O6 <-> 5-amino-6-(D-ribitylamino)uracil: C9H16N4O6 + riboflavin: C17H19N4O6 | CCO-CYTOSOL | - | - | -